ethanol degradation I in an organism or community that the file does not name
Subsystem of filtered-Reactions.tbl (DriesClose/Validation-PaRMMoSaHN), a genome-scale metabolic model of an organism or community that the file does not name. It holds 19 reactions and 7 genes.

- NAD + Ethanol <-> H+ + NADH + Acetaldehyde in the cytosol. Ethanol:NAD+ oxidoreductase (EC 1.1.1.1), encoded by KMAKEL_11665.
- NAD + CoA + Acetaldehyde <-> H+ + NADH + Acetyl-CoA in the cytosol. acetaldehyde:NAD+ oxidoreductase (CoA-acetylating) (EC 1.2.1.10), encoded by KMAKEL_11665.
- NAD + Glycerol <-> H+ + NADH + D-Glyceraldehyde in the cytosol. Glycerol:NAD+ oxidoreductase (EC 1.1.1.1), encoded by KMAKEL_02950 or KMAKEL_11665 or KMAKEL_13125.
- NAD + CoA + Butanal <-> H+ + NADH + Butyryl-CoA in the cytosol. butanal:NAD+ oxidoreductase (CoA-acylating) (EC 1.2.1.57), encoded by KMAKEL_11665.
- NAD + Retinol <-> H+ + NADH + Retinal in the cytosol. Retinol:NAD+ oxidoreductase (EC 1.1.1.1), encoded by KMAKEL_11665.
- H+ + NADH + Propanal <-> NAD + Optal in the cytosol. Propane-1,3-diol:NAD+ 1-oxidoreductase (EC 1.1.1.1), encoded by KMAKEL_07150 or KMAKEL_11665 or KMAKEL_13690 or KMAKEL_18435 or KMAKEL_18440.
- NAD + 2-phenylethanol <-> H+ + NADH + alpha-Tolualdehyde in the cytosol. Phenylethylalcohol:NAD+ oxidoreductase (EC 1.1.1.1), encoded by KMAKEL_11665.
- NAD + Tyrosol <-> H+ + NADH + 4-Hydroxyphenylacetaldehyde in the cytosol. 4-Hydroxyphenylethanol:NAD+ oxidoreductase (EC 1.1.1.1), encoded by KMAKEL_11665.
- NAD + 5beta-Cholestane-3alpha,7alpha,26-triol <-> H+ + NADH + 3alpha,7alpha-Dihydroxy-5beta-cholestan-26-al in the cytosol. rxn03282 (EC 1.1.1.1), encoded by KMAKEL_11665.
- NAD + 3,4-Dihydroxyphenylethyleneglycol <-> H+ + NADH + 3,4-Dihydroxymandelaldehyde in the cytosol. 3,4-Dihydroxyphenylethyleneglycol:NAD+ oxidoreductase (EC 1.1.1.1), encoded by KMAKEL_11665.
- NAD + Isoamyl alcohol <-> H+ + NADH + 3-Methylbutanal in the cytosol. 3-Methylbutanol:NAD(P) oxidoreductase (EC 1.1.1.1), encoded by KMAKEL_11665.
- NAD + 1-Naphthalenemethanol <-> H+ + NADH + 1-Naphthaldehyde in the cytosol. 1-hydroxymethylnaphthalene:NAD+ oxidoreductase (EC 1.1.1.1), encoded by KMAKEL_11665.
- NAD + (2-Naphthyl)methanol <-> H+ + NADH + 2-Naphthaldehyde in the cytosol. (2-naphthyl)methanol:NAD+ oxidoreductase (EC 1.1.1.1), encoded by KMAKEL_11665.
- H+ + NADH + Chloral hydrate -> H2O + NAD + Trichloroethanol in the cytosol. Trichloroethanol:NAD+ oxidoreductase (EC 1.1.1.1), encoded by KMAKEL_11665.
- H+ + NADH + Aldophosphamide <-> NAD + Alcophosphamide in the cytosol. alcophosphamide:NAD+ oxidoreductase (EC 1.1.1.1), encoded by KMAKEL_11665.
- NAD + 2-Phenyl-1,3-propanediol monocarbamate <-> H+ + NADH + 3-Carbamoyl-2-phenylpropionaldehyde in the cytosol. 2-phenyl-1,3-propanediol monocarbamate:NAD+ oxidoreductase (EC 1.1.1.1), encoded by KMAKEL_11665.
- NAD + 4-Hydroxy-5-phenyltetrahydro-1,3-oxazin-2-one <-> H+ + NADH + 5-Phenyl-1,3-oxazinane-2,4-dione in the cytosol. 4-hydroxy-5-phenyltetrahydro-1,3-oxazin-2-one:NAD+ oxidoreductase (EC 1.1.1.1), encoded by KMAKEL_11665.
- NAD + trans-3-Chloro-2-propene-1-ol <-> H+ + NADH + 3-Chloroallyl aldehyde in the cytosol. trans-3-Chloro-2-propene-1-ol:NAD+ oxidoreductase (EC 1.1.1.1), encoded by KMAKEL_11665.
- NAD + cis-3-Chloro-2-propene-1-ol <-> H+ + NADH + cis-3-Chloroallyl aldehyde in the cytosol. cis-3-Chloro-2-propene-1-ol:NAD+ oxidoreductase (EC 1.1.1.1), encoded by KMAKEL_11665.